Model Exported from COBRA Toolbox (emilpaulitz/PCM): Phylloquinone biosynthesis
Organism: an organism or community that the file does not name
13 reactions and 2 genes.

reaction | equation | compartment | EC | gene rule | PMID
phylloquinone:oxidized-dithiothreitol oxidoreductase | Dithiothreitol + Vitamin K1 epoxide + 0.448082 prot_standard -> H2O, water + Oxidized dithiothreitol + Phylloquinone | chloroplast | 1.17.4.4 | - | -
1,4-dihydroxy-2-naphthoyl-CoA hydrolase | H2O, water + 1,4-Dihydroxy-2-naphthoyl-CoA + 0.448082 prot_standard -> 4 H+, proton + 1,4-Dihydroxy-2-naphthoate + CoA | chloroplast | 3.1.2.28 | - | -
O-succinylbenzoate:CoA ligase (AMP-forming) | Adenosine 5-triphosphate + 3 H+, proton + 2-Succinylbenzoate + CoA + 6.56457 prot_Q8VYJ1 -> Adenosine 5-monophosphate + Diphosphate, Pyrophosphate + 2-Succinylbenzoyl-CoA | chloroplast | 6.2.1.26 | At1g30520 | -
4-(2-carboxyphenyl)-4-oxobutanoyl-CoA dehydratase (cyclizing) | 2-Succinylbenzoyl-CoA + 0.448082 prot_standard -> H2O, water + 1,4-Dihydroxy-2-naphthoyl-CoA | chloroplast | 4.1.3.36 | - | -
(reversible) | 2 H2O, water + 2 2-Carboxy-1,4-naphthoquinone + 0.448082 prot_standard -> O2, oxygen + 2 1,4-Dihydroxy-2-naphthoate | chloroplast | - | - | -
peptidyl-glutamate 4-carboxylase (2-methyl-3-phytyl-1,4-naphthoquinone-epoxidizing) | O2, oxygen + Phylloquinol + Gla protein precursor + CO2, carbon dioxide + 0.448082 prot_standard -> H2O, water + Vitamin K1 epoxide + Gla protein | chloroplast | 4.1.1.90 | - | -
recycling of Gla protein precursor; mechanism unknown; required for phylloquinone biosynthesis | Gla protein + 0.448082 prot_standard -> Gla protein precursor + CO2, carbon dioxide | chloroplast | - | - | -
R12254 | O2, oxygen + 2 1,4-Dihydroxy-2-naphthoate + 0.448082 prot_standard -> 2 H2O, water + 2 2-Carboxy-1,4-naphthoquinone | chloroplast | - | - | -
1,4-dihydroxy-2-naphthoyl-CoA hydrolase (reversible) | 4 H+, proton + 1,4-Dihydroxy-2-naphthoate + CoA + 0.448082 prot_standard -> H2O, water + 1,4-Dihydroxy-2-naphthoyl-CoA | chloroplast | 3.1.2.28 | - | -
2-succinyl-5-enolpyruvyl-6-hydroxy-3-cyclohexene-1-carboxylate synthase | alpha-Ketoglutarate, 2-Oxoglutarate + 2 H+, proton + Isochorismate + 1056.57 prot_Q15KI9 -> 2-Succinyl-5-enolpyruvyl-6-hydroxy-3-cyclohexene-1-carboxylate + CO2, carbon dioxide | chloroplast | 2.2.1.9 | At1g68890/At1g68900 | -
2-succinyl-6-hydroxy-2,4-cyclohexadiene-1-carboxylate synthase | 2-Succinyl-5-enolpyruvyl-6-hydroxy-3-cyclohexene-1-carboxylate + 0.316337 prot_Q15KI9 -> Pyruvate + H+, proton + (1R,6R)-6-Hydroxy-2-succinylcyclohexa-2,4-diene-1-carboxylate | chloroplast | 4.2.99.20 | At1g68890/At1g68900 | -
dithiothreitol reductase; mechanism unknown; required forphylloquinone biosynthesis | NADPH + H+, proton + Oxidized dithiothreitol + 0.448082 prot_standard -> NADP+ + Dithiothreitol | chloroplast | - | - | -
(1R,6R)-6-hydroxy-2-succinylcyclohexa-2,4-diene-1-carboxylate hydrolyase (2-succinylbenzoate-forming) | (1R,6R)-6-Hydroxy-2-succinylcyclohexa-2,4-diene-1-carboxylate + 0.433019 prot_Q15KI9 -> H2O, water + 2-Succinylbenzoate | chloroplast | 4.2.1.113 | At1g68890/At1g68900 | -

Genes: At1g30520, At1g68890/At1g68900